Pathway: Degradation of flavonoids - Xanthomonas campestris pv. raphani
KEGG pathway xcp00946
Organism: Xanthomonas campestris pv. raphani (Prokaryotes > Bacteria > other Gammaproteobacteria > Xanthomonas)
Projected from a reference pathway through KEGG orthologs, so not all of it need apply to this organism.
Class: Metabolism > Biosynthesis of other secondary metabolites

[Reactions]
Daidzin => Daidzein. Daidzin + H2O <=> Daidzein + beta-D-Glucose (R13051, EC 3.2.1.21). Catalysed by beta-glucosidase: XCR_3274, XCR_0480, XCR_1298, XCR_4427, XCR_1675, XCR_2017.
Genistin => Genistein. Genistin + H2O <=> Genistein + beta-D-Glucose (R13052, EC 3.2.1.21). Catalysed by beta-glucosidase: XCR_3274, XCR_0480, XCR_1298, XCR_4427, XCR_1675, XCR_2017.
Isoquercitrin => Quercetin. Isoquercitrin + H2O <=> Quercetin + beta-D-Glucose (R13065, EC 3.2.1.21). Catalysed by beta-glucosidase: XCR_3274, XCR_0480, XCR_1298, XCR_4427, XCR_1675, XCR_2017.
Naringenin 7-O-beta-D-glucoside => Naringenin. Naringenin 7-O-beta-D-glucoside + H2O <=> Naringenin + beta-D-Glucose (R13081, EC 3.2.1.21). Catalysed by beta-glucosidase: XCR_3274, XCR_0480, XCR_1298, XCR_4427, XCR_1675, XCR_2017.
